One subsystem of YL27 (AGStecher/OMM12-Resource), a genome-scale metabolic model of an organism or community that the file does not name: 13 reactions and 1 gene.

- ATP + 2'-Deoxy-5-hydroxymethylcytidine-5'-diphosphate <=> ADP + 2'-Deoxy-5-hydroxymethylcytidine-5'-triphosphate in the cytosol. ATP:2'-deoxy-5-hydroxymethylcytidine-5'-diphosphate phosphotransferase (EC 2.7.4.6), no gene assigned. KEGG R00139; MetaNetX MNXR106405.
- ATP + UDP <=> ADP + UTP in the cytosol. ATP:UDP phosphotransferase (EC 2.7.4.6), no gene assigned. KEGG R00156; MetaNetX MNXR101935.
- ATP + GDP <=> ADP + GTP in the cytosol. ATP:GDP phosphotransferase (EC 2.7.4.6), no gene assigned. KEGG R00330; MetaNetX MNXR96119.
- ATP + NDP <=> ADP + NTP in the cytosol. ATP:nucleoside-diphosphate phosphotransferase (EC 2.7.4.6), no gene assigned. KEGG R00331; MetaNetX MNXR106478.
- ATP + CDP <=> ADP + CTP in the cytosol. ATP:CDP phosphotransferase (EC 2.7.4.6), no gene assigned. KEGG R00570; MetaNetX MNXR101936.
- ATP + IDP <=> ADP + ITP in the cytosol. ATP:IDP phosphotransferase (EC 2.7.4.6), no gene assigned. KEGG R00722; MetaNetX MNXR101941.
- ATP + dADP <=> ADP + dATP in the cytosol. ATP:dADP phosphotransferase (EC 2.7.4.6), no gene assigned. KEGG R01137; MetaNetX MNXR101940.
- ATP + dGDP <=> ADP + dGTP in the cytosol. ATP:dGDP phosphotransferase (EC 2.7.4.6), no gene assigned. KEGG R01857; MetaNetX MNXR96118.
- ATP + dTDP <=> ADP + TTP in the cytosol. ATP:dTDP phosphotransferase (EC 2.7.4.6), no gene assigned. KEGG R02093; MetaNetX MNXR101937.
- ATP + dCDP <=> ADP + dCTP in the cytosol. ATP:dCDP phosphotransferase (EC 2.7.4.6), no gene assigned. KEGG R02326; MetaNetX MNXR101939.
- ATP + dUDP <=> ADP + dUTP in the cytosol. ATP:dUDP phosphotransferase (EC 2.7.4.6), no gene assigned. KEGG R02331; MetaNetX MNXR101938.
- ATP + dIDP <=> ADP + dITP in the cytosol. ATP:dIDP phosphotransferase (EC 2.7.4.6), no gene assigned. KEGG R03530; MetaNetX MNXR101934.
- ATP + Deoxynucleoside phosphate <=> ADP + Deoxynucleoside diphosphate in the cytosol. ATP:deoxynucleoside-phosphate phosphotransferase (EC 2.7.4.25, 2.7.4.14, 2.7.4.13), encoded by QQR09694_1.

Subsystem: pyrimidine deoxyribonucleotide phosphorylation